One subsystem of 28131.7 (emmamglass/PATHGENN), a genome-scale metabolic model of Prevotella intermedia: 3 reactions and 3 genes.
The model file names no subsystems; reactions are grouped by the subsystem or pathway that their identifiers have in BiGG, VMH, KEGG or MetaCyc, so a group may be only a fragment of its pathway.
Gene identifiers with a prefix, such as meku:HUW50_24125, appear to be sequence matches in KEGG and can belong to other species.

- Sulfatide + H2O ⇌ Sulfate + H+ + Cerebroside in the cytosol. Sulfatide sulfohydrolase (EC 3.1.6.1, 3.1.6.8), encoded by meku:HUW50_24125.
- Cerebroside + 5-acetamido-3,5-dideoxy-D-glycero-beta-D-galacto-non-2-ulopyranosonate ⇌ GM4 + H2O in the cytosol. Acylneuraminyl hydrolase (EC 3.2.1.18), encoded by elt:FGE20_10510.
- LacCer + H2O ⇌ alpha-D-Galactose + Glucocerebroside in the cytosol. R06099 (EC 3.2.1.23), encoded by lrs:PX52LOC_03356.

Genes: elt:FGE20_10510, meku:HUW50_24125, lrs:PX52LOC_03356

Subsystem: Sphingolipid metabolism